AGORA2 Pseudomonas fragi B25: Histidine metabolism
Organism: Pseudomonas fragi B25
18 reactions and 26 genes.
Reactions are grouped by the subsystem they have in other AGORA2 strains.

1. ATP phosphoribosyltransferase, EC 2.4.2.17
   ATP + 5-Phospho-alpha-D-ribose 1-diphosphate → Diphosphate + 1-(5-Phosphoribosyl)-ATP  (cytoplasm)
   Genes: O5A_RS0113930 or (O5A_RS0121695 and unknown gene)
   MetaNetX MNXR68424

2. phosphoribosyl-ATP pyrophosphatase, EC 3.6.1.31
   H2O + 1-(5-Phosphoribosyl)-ATP → H+ + Diphosphate + 1-(5-Phosphoribosyl)-AMP  (cytoplasm)
   Genes: O5A_RS0120980 and O5A_RS0120975
   MetaNetX MNXR4426

3. phosphoribosyl-AMP cyclohydrolase, EC 3.5.4.19
   H2O + 1-(5-Phosphoribosyl)-AMP → 1-(5-Phosphoribosyl)-5-[(5-phosphoribosylamino)methylideneamino]imidazole-4-carboxamide  (cytoplasm)
   Genes: O5A_RS0120975 and O5A_RS0120980
   MetaNetX MNXR4424

4. 1-(5-phosphoribosyl)-5-[(5-phosphoribosylamino)methylideneamino)imidazole-4-carboxamide isomerase, EC 5.3.1.16
   1-(5-Phosphoribosyl)-5-[(5-phosphoribosylamino)methylideneamino]imidazole-4-carboxamide ⇌ 5-[(5-phospho-1-deoxyribulos-1-ylamino)methylideneamino]-1-(5-phosphoribosyl)imidazole-4-carboxamide  (cytoplasm)
   Genes: O5A_RS0120680
   MetaNetX MNXR4439

5. Imidazole-glycerol-3-phosphate synthase, EC 2.4.2.-
   L-glutamine + 5-[(5-phospho-1-deoxyribulos-1-ylamino)methylideneamino]-1-(5-phosphoribosyl)imidazole-4-carboxamide → 5-Amino-1-(5-Phospho-D-ribosyl)imidazole-4-carboxamide + D-erythro-1-(Imidazol-4-yl)glycerol 3-phosphate + L-glutamate + H+  (cytoplasm)
   Genes: O5A_RS0120685 and O5A_RS0120670
   MetaNetX MNXR31741

6. imidazoleglycerol-phosphate dehydratase, EC 4.2.1.19
   D-erythro-1-(Imidazol-4-yl)glycerol 3-phosphate → H2O + 3-(Imidazol-4-yl)-2-oxopropyl phosphate  (cytoplasm)
   Genes: O5A_RS0120665
   MetaNetX MNXR3090

7. Histidinol-phosphate aminotransferase (EC 2.6.1.9)
   2-Oxoglutarate + L-Histidinol phosphate ⇌ L-glutamate + 3-(Imidazol-4-yl)-2-oxopropyl phosphate  (cytoplasm)
   Genes: O5A_RS0105830 and O5A_RS0113940
   MetaNetX MNXR31722

8. Nforglu[c] amidohydrolase, EC 3.5.1.68
   H2O + N-Formyl-L-glutamate ⇌ Formate + L-glutamate  (cytoplasm)
   Genes: O5A_RS0120910
   MetaNetX MNXR31971

9. histidinol-phosphatase, EC 3.1.3.15
   H2O + L-Histidinol phosphate → L-Histidinol + phosphate  (cytoplasm)
   Genes: O5A_RS0119315
   MetaNetX MNXR2969

10. L-histidinol:NAD+ oxidoreductase
   L-Histidinol + NAD+ ⇌ H+ + L-Histidinal + NADH  (cytoplasm)
   Genes: O5A_RS0113935
   MetaNetX MNXR58251

11. L-histidinal:NAD+ oxidoreductase
   H2O + L-Histidinal + NAD+ → 2 H+ + L-histidine + NADH  (cytoplasm)
   Genes: O5A_RS0113935
   MetaNetX MNXR59227

12. Histidase, EC 4.3.1.3
   L-histidine → Ammonium + Urocanate  (cytoplasm)
   Genes: O5A_RS0120895
   MetaNetX MNXR83116

13. Urocanase, EC 4.2.1.49
   H2O + Urocanate → 4-Imidazolone-5-propanoate  (cytoplasm)
   Genes: O5A_RS0120890
   KEGG R02914; MetaNetX MNXR105150

14. Imidazolonepropionase, EC 3.5.2.7
   4-Imidazolone-5-propanoate + H2O → N-Formimidoyl-L-glutamate + H+  (cytoplasm)
   Genes: O5A_RS0120905
   Rhea 23663; KEGG R02288; MetaNetX MNXR100896

15. formimidoylglutamase, EC 3.5.3.8
   N-Formimidoyl-L-glutamate + H2O + H+ → Formamide + L-glutamate  (cytoplasm)
   Genes: O5A_RS0120605
   MetaNetX MNXR33152

16. N-Formimino-L-glutamate iminohydrolase, EC 3.5.3.8
   N-Formimidoyl-L-glutamate + H2O + H+ ⇌ N-Formyl-L-glutamate + Ammonium  (cytoplasm)
   Genes: O5A_RS0120875
   MetaNetX MNXR93753

17. Imidazole Acetaldeyde Dehydrogenase, EC 1.2.1.3
   H2O + imidazole-4-acetaldehyde + NAD+ → 2 H+ + imidazol-4-ylacetate + NADH  (cytoplasm)
   Genes: O5A_RS0118090 or O5A_RS0116250 or O5A_RS0118490 or O5A_RS0100545
   Rhea 31062; KEGG R04065; MetaNetX MNXR95745

18. iad[c] amidohydrolase, EC 3.5.1.4
   H2O + Indole-3-acetamide → indole-3-acetate + Ammonium  (cytoplasm)
   Genes: O5A_RS0102550 or O5A_RS0111275 or O5A_RS0117315 or O5A_RS0108175
   MetaNetX MNXR81679

Genes: O5A_RS0113930, O5A_RS0121695, O5A_RS0120605, O5A_RS0120895, O5A_RS0113935, O5A_RS0119315, O5A_RS0105830, O5A_RS0113940, O5A_RS0120685, O5A_RS0120670, O5A_RS0120665, O5A_RS0118090, O5A_RS0116250, O5A_RS0118490, O5A_RS0100545, O5A_RS0102550, O5A_RS0111275, O5A_RS0117315, O5A_RS0108175, O5A_RS0120905, O5A_RS0120875, O5A_RS0120910, O5A_RS0120975, O5A_RS0120980, O5A_RS0120680, O5A_RS0120890